Folate metabolism in Escherichia coli KTE53
Subsystem of AGORA2 Escherichia coli KTE53, a genome-scale metabolic model of Escherichia coli KTE53, version 2.01. It holds 29 reactions and 32 genes.

- chorismate + L-glutamine → 4-amino-4-deoxychorismate + L-glutamate in the cytosol. 4-amino-4-deoxychorismate synthase (EC 2.6.1.85), encoded by 1182660.3.2457_22.peg or 1182660.3.4327_21.peg. MetaNetX MNXR30623.
- 4-amino-4-deoxychorismate → 4-Aminobenzoate + H+ + Pyruvate in the cytosol. 4-aminobenzoate synthase (EC 4.1.3.38), encoded by 1182660.3.1709.peg. MetaNetX MNXR467.
- 2-Amino-4-hydroxy-6-hydroxymethyl-7,8-dihydropteridine + 4-Aminobenzoate → Dihydropteroate + H2O in the cytosol. dihydropteroate synthase (EC 2.5.1.15), encoded by (WP_000764731.1 or A1SE_RS03125) or WP_000445244.1. MetaNetX MNXR1587.
- ATP + Dihydropteroate + L-glutamate → ADP + 7,8-Dihydrofolate + H+ + phosphate in the cytosol. dihydrofolate synthase (EC 6.3.2.12), encoded by 1182660.3.3059_11_19.peg. MetaNetX MNXR32670.
- 7,8-Dihydrofolate + NADP+ ⇌ Folate + NADPH in the cytosol. dihydrofolate reductase (EC 1.5.1.3), encoded by A1SE_RS21600 or WP_000624375.1. MetaNetX MNXR2269.
- 7,8-Dihydrofolate + H+ + NADPH ⇌ NADP+ + 5,6,7,8-Tetrahydrofolate in the cytosol. Dihydrofolate Reductase (EC 1.5.1.3), encoded by 1182660.3.504_12.peg. Rhea 15012; KEGG R00939; MetaNetX MNXR97401.
- 5-formyltetrahydrofolate(2-) + L-glutamate ⇌ H+ + N-Formyl-L-glutamate + 5,6,7,8-Tetrahydrofolate in the cytosol. 5-Formyltetrahydrofolate:L-glutamate N-formiminotransferase, encoded by A1SE_RS02575 or WP_000004425.1.
- ATP + L-glutamate + 5,6,7,8-Tetrahydrofolate → ADP + H+ + phosphate + Tetrahydrofolyl-[Glu](2) in the cytosol. TetrahydrofolateL-glutamate gamma-ligase (ADP-forming) (EC 6.3.2.17), encoded by 1182660.3.3059_11_19.peg. MetaNetX MNXR82872.
- 5-Formiminotetrahydrofolate + L-glutamate ⇌ N-Formimidoyl-L-glutamate + H+ + 5,6,7,8-Tetrahydrofolate in the cytosol. Glutamate formiminotransferase (EC 2.1.2.5) @ Glutamate formyltransferase, encoded by A1SE_RS02575 or WP_000004425.1. MetaNetX MNXR32839.
- Glycine + NAD+ + 5,6,7,8-Tetrahydrofolate → CO2 + 5,10-Methylenetetrahydrofolate + NADH + Ammonium in the cytosol. Glycine Cleavage System (EC 2.1.2.10), encoded by WP_001028626.1 or A1SE_RS07380. MetaNetX MNXR83036.
- 5-Methyltetrahydrofolate + NADP+ ⇌ 2 H+ + 5,10-Methylenetetrahydrofolate + NADPH in the cytosol. methylenetetrahydrofolate reductase NADPH2 (EC 1.5.1.20), encoded by WP_000007515.1 or A1SE_RS19815. MetaNetX MNXR3645.
- 5,10-Methylenetetrahydrofolate + NADP+ ⇌ 5,10-Methenyltetrahydrofolate + NADPH in the cytosol. Methylenetetrahydrofolate Dehydrogenase (NADP) (EC 1.5.1.5), encoded by A1SE_RS18040 and A1SE_RS18040. Rhea 22815; KEGG R01220; MetaNetX MNXR101749.
- 5-formyltetrahydrofolate(2-) + H+ ⇌ H2O + 5,10-Methenyltetrahydrofolate in the cytosol. aminomethyltransferase, encoded by WP_001028626.1 or A1SE_RS07380. MetaNetX MNXR2272.
- H2O + 5,10-Methenyltetrahydrofolate ⇌ 10-Formyltetrahydrofolate + H+ in the cytosol. Methenyltetrahydrofolate Cyclohydrolase (EC 3.5.4.9), encoded by A1SE_RS18040 and A1SE_RS18040. Rhea 23703; KEGG R01655; MetaNetX MNXR101748.
- 10-Formyltetrahydrofolate + ATP + 4 L-glutamate → 10-formyltetrahydrofolate-[Glu](5) + ADP + 3 H2O + H+ + phosphate in the cytosol. Folylpolyglutamate Synthetase (10Fthf) (EC 6.3.2.17), encoded by A1SE_RS08120 and A1SE_RS08120. MetaNetX MNXR81305.
- 10-Formyltetrahydrofolate + H2O → Formate + H+ + 5,6,7,8-Tetrahydrofolate in the cytosol. formyltetrahydrofolate deformylase (EC 3.5.1.10), encoded by WP_000555849.1 or A1SE_RS13570. MetaNetX MNXR2317.
- N2-Formyl-N1-(5-phospho-D-ribosyl)glycinamide + 2 H+ + 5,6,7,8-Tetrahydrofolate ⇌ N1-(5-Phospho-D-ribosyl)glycinamide + H2O + 5,10-Methenyltetrahydrofolate in the cytosol. rxn03005, encoded by A1SE_RS07380 or WP_001028626.1.
- 2-Amino-4-hydroxy-6-hydroxymethyl-7,8-dihydropteridine diphosphate + 4-Aminobenzoate → Dihydropteroate + Diphosphate in the cytosol. dihydropteroate synthase (EC 2.5.1.15), encoded by 1182660.3.4142.peg. MetaNetX MNXR69004.
- 7,8-dihydroneopterin 3-triphosphate(4-) + 3 H2O → Dihydroneopterin + 2 H+ + 3 phosphate in the cytosol. alkaline phosphatase (Dihydroneopterin) (EC 3.1.3.1), encoded by WP_001180884.1 or WP_001304842.1 or A1SE_RS18725. MetaNetX MNXR603.
- Dihydroneopterin → 2-Amino-4-hydroxy-6-hydroxymethyl-7,8-dihydropteridine + glycolaldehyde in the cytosol. dihydroneopterin aldolase (EC 4.1.2.25), encoded by 1182660.3.4030_7.peg. MetaNetX MNXR1567.
- 2-Amino-4-hydroxy-6-hydroxymethyl-7,8-dihydropteridine + ATP → 2-Amino-4-hydroxy-6-hydroxymethyl-7,8-dihydropteridine diphosphate + AMP + H+ in the cytosol. 2-amino-4-hydroxy-6-hydroxymethyldihydropteridine diphosphokinase (EC 2.7.6.3), encoded by 1182660.3.613.peg. MetaNetX MNXR55638.
- meso-2,6-Diaminoheptanedioate + H2O + NADP+ ⇌ H+ + L-2-Amino-6-oxopimelate + NADPH + Ammonium in the cytosol. Meso-diaminopimelate D-dehydrogenase (EC 1.4.1.16), encoded by 1182660.3.3591.peg. MetaNetX MNXR93769.
- 7,8-dihydroneopterin 3-triphosphate(4-) + H2O → Dihydroneopterin monophosphate + H+ + Diphosphate in the cytosol. Dihydroneopterin triphosphate pyrophosphatase (EC 3.6.1.-), no gene assigned. MetaNetX MNXR1717.
- Dihydroneopterin monophosphate + H2O → Dihydroneopterin + phosphate in the cytosol. Dihydroneopterin monophosphate dephosphorylase (EC 3.6.1.-), no gene assigned. MetaNetX MNXR1716.
- 5-formyltetrahydrofolate(2-) + ATP → ADP + 5,10-Methenyltetrahydrofolate + phosphate in the cytosol. 5-Formethyltetrahydrofolate Cyclo-Ligase (EC 6.3.3.2), encoded by A1SE_RS05285 or WP_000192752.1. Rhea 10491; KEGG R02301; MetaNetX MNXR99668.
- GTP + H2O → Formamidopyrimidine nucleoside triphosphate in the cytosol. GTP 7, 8-8, 9-Dihydrolase (EC 3.5.4.16), encoded by A1SE_RS08895 or (A1SE_RS00420 or WP_001065677.1). MetaNetX MNXR2834.
- Formamidopyrimidine nucleoside triphosphate + H2O → 2,5-Diaminopyrimidine nucleoside triphosphate + Formate + H+ in the cytosol. Formamidopyrimidine Nucleoside Triphosphate 7, 8-8, 9-Dihydrolase (EC 3.5.4.16), encoded by A1SE_RS08895 or (A1SE_RS00420 or WP_001065677.1). MetaNetX MNXR85297.
- 2,5-Diaminopyrimidine nucleoside triphosphate → 2,5-Diamino-6-(5-triphosphoryl-3,4-trihydroxy-2-oxopentyl)- amino-4-oxopyrimidine in the cytosol. GTP 7, 8-8, 9-Dihydrolase (EC 3.5.4.16), encoded by A1SE_RS08895 or (A1SE_RS00420 or WP_001065677.1). MetaNetX MNXR74388.
- 7,8-dihydroneopterin 3-triphosphate(4-) + H2O → 2,5-Diamino-6-(5-triphosphoryl-3,4-trihydroxy-2-oxopentyl)- amino-4-oxopyrimidine in the cytosol. 2-Amino-4-Hydroxy-6- (Erythro-1, 2, 3-Trihydroxypropyl) Dihydropteridine Triphosphate 7, 8-8, 9-Dihydrolase (EC 3.5.4.16), encoded by A1SE_RS08895 or (A1SE_RS00420 or WP_001065677.1). MetaNetX MNXR74304.

Genes: A1SE_RS02575, WP_000004425.1, 1182660.3.1709.peg, 1182660.3.2457_22.peg, 1182660.3.4327_21.peg, WP_001180884.1, WP_001304842.1, A1SE_RS18725, 1182660.3.3591.peg, A1SE_RS21600, WP_000624375.1, 1182660.3.504_12.peg, 1182660.3.3059_11_19.peg, 1182660.3.4030_7.peg, WP_000764731.1, A1SE_RS03125, WP_000445244.1, 1182660.3.4142.peg, WP_001028626.1, A1SE_RS07380, A1SE_RS08120, A1SE_RS05285, WP_000192752.1, WP_000555849.1, A1SE_RS13570, 1182660.3.613.peg, WP_000007515.1, A1SE_RS19815, A1SE_RS18040, A1SE_RS08895, A1SE_RS00420, WP_001065677.1